Murein Biosynthesis in an organism or community that the file does not name
Subsystem of SRR9221909.asm1 (Gibbons-Lab/2021_microbiome_course_data), a genome-scale metabolic model of an organism or community that the file does not name. It holds 10 reactions and 8 genes.
The model file names no subsystems; reactions are grouped by the subsystem or pathway that their identifiers have in BiGG, VMH, KEGG or MetaCyc, so a group may be only a fragment of its pathway.

- H2O + Two linked disacharide pentapeptide and tripeptide murein units (uncrosslinked, middle of chain) => D-Alanine + Two linked disacharide tetrapeptide and tripeptide murein units (uncrosslinked, middle of chain) in the periplasm. Murein D,D-carboxypeptidase (murein5p3p) (periplasm) (EC 3.4.16.4), encoded by k79_106_47 or k79_38_1.
- 2 Undecaprenyl-diphospho-N-acetylmuramoyl-(N-acetylglucosamine)-L-ala-D-glu-meso-2,6-diaminopimeloyl-D-ala-D-ala [cytosol] => 2 H+ [cytosol] + Two linked disacharide pentapeptide murein units (uncrosslinked, middle of chain) [periplasm] + 2 Undecaprenyl diphosphate [cytosol]. Murein polymerizing transglycosylase, encoded by k79_100_31 or k79_100_35 or k79_81_30 or k79_84_39 or (k79_100_35 and k79_81_30) or (k79_100_35 and k79_84_39).
- Two linked disacharide pentapeptide murein units (uncrosslinked, middle of chain) => D-Alanine + Two disacharide linked murein units, pentapeptide crosslinked tetrapeptide (A2pm->D-ala) (middle of chain) in the periplasm. Murein crosslinking transpeptidase 1A:(A2pm->D-ala) (periplasm), encoded by k79_100_30 or k79_100_31 or k79_63_44 or k79_81_30 or k79_84_39.
- H2O + Two disacharide linked murein units, pentapeptide crosslinked tetrapeptide (A2pm->D-ala) (middle of chain) => D-Alanine + Two disacharide linked murein units, tetrapeptide corsslinked tetrapeptide (A2pm->D-ala) (middle of chain) in the periplasm. Murein D,D-carboxypeptidase (murein5px4p) (periplasm) (EC 3.4.16.4), encoded by k79_106_47 or k79_38_1.
- Two linked disacharide pentapeptide murein units (uncrosslinked, middle of chain) => D-Alanyl-D-alanine + Two disacharide linked murein units, pentapeptide corsslinked tripeptide (A2pm->A2pm) (middle of chain) in the periplasm. Murein crosslinking transpeptidase 1B:(A2pm->A2pm) (periplasm), encoded by k79_100_31 or k79_63_44 or k79_81_30 or k79_84_39.
- H2O + Two linked disacharide pentapeptide murein units (uncrosslinked, middle of chain) => D-Alanine + Two linked disacharide pentapeptide and tetrapeptide murein units (uncrosslinked, middle of chain) in the periplasm. Murein D,D-carboxypeptidase (murein5p5p) (periplasm) (EC 3.4.16.4), encoded by k79_106_47 or k79_38_1.
- H2O + Two linked disacharide pentapeptide and tetrapeptide murein units (uncrosslinked, middle of chain) => D-Alanine + Two linked disacharide tetrapeptide murein units (uncrosslinked, middle of chain) in the periplasm. Murein D,D-carboxypeptidase (murein5p4p) (periplasm) (EC 3.4.16.4), encoded by k79_106_47 or k79_38_1.
- Two linked disacharide pentapeptide murein units (uncrosslinked, middle of chain) [periplasm] + Undecaprenyl-diphospho-N-acetylmuramoyl-(N-acetylglucosamine)-L-ala-D-glu-meso-2,6-diaminopimeloyl-D-ala-D-ala [cytosol] => H+ [cytosol] + Three linked disacharide pentapeptide murein units (uncrosslinked, middle of chain) [periplasm] + Undecaprenyl diphosphate [cytosol]. Murein polymerizing transglycosylase 2 (three linked units), encoded by k79_100_35 or k79_81_30 or k79_84_39 or (k79_100_35 and k79_81_30) or (k79_100_35 and k79_84_39).
- Three linked disacharide pentapeptide murein units (uncrosslinked, middle of chain) => 2 D-Alanine + Three disacharide linked murein units (pentapeptide crosslinked tetrapeptide (A2pm->D-ala) tetrapeptide corsslinked tetrapeptide (A2pm->D-ala)) (middle of chain) in the periplasm. Murein crosslinking transpeptidase 1A:(A2pm->D-ala) (periplasm), encoded by k79_100_30 or k79_100_31 or k79_63_44 or k79_81_30 or k79_84_39.
- H2O + Three disacharide linked murein units (pentapeptide crosslinked tetrapeptide (A2pm->D-ala) tetrapeptide corsslinked tetrapeptide (A2pm->D-ala)) (middle of chain) => D-Alanine + Three disacharide linked murein units (tetrapeptide crosslinked tetrapeptide (A2pm->D-ala) & tetrapeptide corsslinked tetrapeptide (A2pm->D-ala)) (middle of chain) in the periplasm. Murein D,D-carboxypeptidase (murein5px4px4p) (periplasm) (EC 3.4.16.4), encoded by k79_106_47 or k79_38_1.

Genes: k79_100_30, k79_100_31, k79_63_44, k79_81_30, k79_84_39, k79_106_47, k79_38_1, k79_100_35